Glycosphingolipid biosynthesis-ganglio series in Homo sapiens
Subsystem of blankName (saracardoso/Metabolic_Models), a genome-scale metabolic model of Homo sapiens. It holds 32 reactions and 24 genes.

reaction | equation | compartment | EC | gene rule | PMID
MAR00815 | LacCer pool + UDP-N-acetyl-D-galactosamine → GA2 + H+ + UDP | cytosol | 2.4.1.92 | B4GALNT1 | -
MAR00816 | GA2 + UDP-galactose → GA1 + H+ + UDP | cytosol | 2.4.1.62 | B3GALT4 | -
MAR00817 | CMP-N-acetylneuraminate + GA1 → CMP + GM1b + H+ | cytosol | 2.4.99.4 | ST3GAL1 or ST3GAL4 or ST3GAL2 | -
MAR00822 | CMP-N-acetylneuraminate + GM1b → CMP + GD1c + H+ | cytosol | 2.4.99.- | ST8SIA5 | -
MAR00823 | CMP-N-acetylneuraminate + GM1b → CMP + GD1a + H+ | cytosol | 2.4.99.-, 2.4.99.7 | ST6GALNAC5 or ST6GALNAC4 or ST6GALNAC6 or ST6GALNAC3 | - Closed in the default model.
MAR00838 | GD1a + H2O → GM1 + N-acetylneuraminate | cytosol | 3.2.1.18 | NEU2 or NEU3 or NEU4 or NEU1 | - Closed in the default model.
MAR00830 | GM1 + H2O → galactose + GM2 | cytosol | 3.2.1.23 | LCT and GLB1L and GLB1 and TMPPE | - Closed in the default model.
MAR00828 | GM2 + H2O → GM3 + N-acetylgalactosamine | cytosol | 3.2.1.52 | HEXB or HEXD or HEXA | -
MAR00825 | GM3 + H2O → LacCer pool + N-acetylneuraminate | cytosol | 3.2.1.18 | NEU2 or NEU3 or NEU4 or NEU1 | - Closed in the default model.
MAR00824 | CMP-N-acetylneuraminate + LacCer pool → CMP + GM3 + H+ | cytosol | 2.4.99.9 | ST3GAL5 | -
MAR00827 | GM3 + UDP-N-acetyl-D-galactosamine → GM2 + H+ + UDP | cytosol | 2.4.1.92 | B4GALNT1 | -
MAR00829 | GM2 + UDP-galactose → GM1 + H+ + UDP | cytosol | 2.4.1.62 | B3GALT4 | -
MAR00837 | CMP-N-acetylneuraminate + GM1 → CMP + GD1a + H+ | cytosol | 2.4.99.4 | ST3GAL1 or ST3GAL4 or ST3GAL2 | -
MAR00839 | CMP-N-acetylneuraminate + GD1a → CMP + GT1a + H+ | cytosol | 2.4.99.- | ST8SIA5 | - Closed in the default model.
MAR00854 | CMP-N-acetylneuraminate + GT1a → CMP + GQ1b + H+ | cytosol | 2.4.99.8 | ST8SIA1 | - Closed in the default model.
MAR00847 | GQ1b + H2O → GT1b + N-acetylneuraminate | cytosol | 3.2.1.18 | NEU2 or NEU3 or NEU4 or NEU1 | - Closed in the default model.
MAR00845 | GT1b + H2O → GD1b + N-acetylneuraminate | cytosol | 3.2.1.18 | NEU2 or NEU3 or NEU4 or NEU1 | - Closed in the default model.
MAR00844 | CMP-N-acetylneuraminate + GD1b → CMP + GT1b + H+ | cytosol | 2.4.99.4 | ST3GAL1 or ST3GAL4 or ST3GAL2 | -
MAR00846 | CMP-N-acetylneuraminate + GT1b → CMP + GQ1b + H+ | cytosol | 2.4.99.- | ST8SIA5 | - Closed in the default model.
MAR00848 | CMP-N-acetylneuraminate + GT1b → CMP + GQ1balpha + H+ | cytosol | 2.4.99.- | ST6GALNAC6 | -
MAR00853 | CMP-N-acetylneuraminate + GD1a → CMP + GT1b + H+ | cytosol | 2.4.99.8 | ST8SIA1 | - Closed in the default model.
MAR00852 | CMP-N-acetylneuraminate + GM1 → CMP + GD1b + H+ | cytosol | 2.4.99.8 | ST8SIA1 | -
MAR00850 | GM2 + H2O → GA2 + N-acetylneuraminate | cytosol | 3.2.1.18 | NEU2 or NEU3 or NEU4 or NEU1 | - Closed in the default model.
MAR00821 | GA2 + H2O → LacCer pool + N-acetylgalactosamine | cytosol | 3.2.1.52 | HEXB or HEXD or HEXA | -
MAR00849 | CMP-N-acetylneuraminate + GA2 → CMP + GM2 + H+ | cytosol | 2.4.99.9 | ST6GALNAC2 or ST3GAL5 | - Closed in the default model.
MAR00851 | CMP-N-acetylneuraminate + GM2 → CMP + GD2 + H+ | cytosol | 2.4.99.8 | ST8SIA1 | - Closed in the default model.
MAR00843 | GD2 + UDP-galactose → GD1b + H+ + UDP | cytosol | 2.4.1.62 | B3GALT4 | -
MAR00841 | CMP-N-acetylneuraminate + GM3 → CMP + GD3 + H+ | cytosol | 2.4.99.8 | ST8SIA1 | - Closed in the default model.
MAR00842 | GD3 + UDP-N-acetyl-D-galactosamine → GD2 + H+ + UDP | cytosol | 2.4.1.92 | B4GALNT1 | -
MAR00855 | CMP-N-acetylneuraminate + GD3 → CMP + GT3 + H+ | cytosol | 2.4.99.8, 2.4.99.- | ST8SIA5 or ST8SIA1 | - Closed in the default model.
MAR00819 | GA1 + H2O → GA2 + galactose | cytosol | 3.2.1.23 | LCT and GLB1L and GLB1 and TMPPE | - Closed in the default model.
MAR00820 | CMP-N-acetylneuraminate + GA1 → CMP + GM1 + H+ | cytosol | 2.4.99.9 | ST3GAL5 | -